Protein export - Escherichia coli KO11FL
KEGG pathway ekf03060
Organism: Escherichia coli KO11FL (Prokaryotes > Bacteria > Enterobacteria > Escherichia)
Genes are placed on KEGG's reference pathway by orthology. The organism may not use every step.
Class: Genetic Information Processing > Folding, sorting and degradation

Genes
secY (KO11_06230): preprotein translocase subunit SecY [K03076]
secE (KO11_02465): preprotein translocase subunit SecE [K03073]
secG (KO11_06800): preprotein translocase subunit SecG [K03075]
secD (KO11_21565): preprotein translocase subunit SecD [K03072]
secF (KO11_21560): preprotein translocase subunit SecF [K03074]
yajC (KO11_21570): preprotein translocase subunit YajC [K03210]
yidC (KO11_03565): membrane protein insertase [K03217]
secA (KO11_00475): preprotein translocase subunit SecA [K03070; EC 7.4.2.8]
secB (KO11_04640): preprotein translocase subunit SecB [K03071]
secM (KO11_00470): SecA regulator SecM [K13301]
ffh (KO11_09795): signal recognition particle protein [K03106; EC 3.6.5.4]
ftsY (KO11_05450): signal recognition particle-docking protein FtsY [K03110]
tatA (KO11_04195): twin arginine translocase protein A [K03116]
tatB (KO11_04200): sec-independent translocase [K03117]
tatC (KO11_04205): twin-arginine protein translocation system subunit TatC [K03118]
tatE (KO11_20535): twin arginine translocase protein E [K03425]
lepB (KO11_09980): signal peptidase I [K03100; EC 3.4.21.89]
lspA (KO11_00135): lipoprotein signal peptidase [K03101; EC 3.4.23.36]
